Carnitine shuttle (mitochondrial) in Homo sapiens
Subsystem of NCI_H226 (SysBioChalmers/EnzymeConstrained_humanModels), a genome-scale metabolic model of Homo sapiens. It holds 109 reactions and 6 genes.

reaction | equation | compartment | EC | gene rule | PMID
HMR_0161 | CoA + O-butanoylcarnitine <-> butyryl-CoA + L-carnitine | mitochondria | 2.3.1.7 | CRAT or CPT2 | 12133002, 4475632, 5810070
HMR_0160 | L-carnitine [cytosol] + O-butanoylcarnitine [mitochondria] <-> L-carnitine [mitochondria] + O-butanoylcarnitine [cytosol] | several | - | SLC25A20 | 14598172, 18406340, 6361812, 8132483, 1735445, 1988962, 2351134, 2355017, 7892212
HMR_0162 | L-carnitine [mitochondria] + L-octanoylcarnitine [cytosol] <-> L-carnitine [cytosol] + L-octanoylcarnitine [mitochondria] | several | - | SLC25A20 | 14598172, 18406340, 6361812, 8132483, 1735445, 1988962, 2351134, 2355017, 7892212
HMR_2596 | L-carnitine [cytosol] + O-propanoylcarnitine [mitochondria] <-> L-carnitine [mitochondria] + O-propanoylcarnitine [cytosol] | several | - | SLC25A20 or SLC25A29 | 14598172, 18406340, 6361812, 8132483, 1735445, 1988962, 2351134, 2355017, 7892212
HMR_0163 | CoA + L-octanoylcarnitine <-> L-carnitine + octanoyl-CoA | mitochondria | 2.3.1.137 | CROT | 1735445, 1988962, 2355017, 6361812, 7892212
HMR_2592 | L-carnitine [mitochondria] + O-acetylcarnitine [cytosol] -> L-carnitine [cytosol] + O-acetylcarnitine [mitochondria] | several | - | SLC25A20 or SLC25A29 | 14598172, 18406340, 6361812, 8132483, 1735445, 1988962, 2351134, 2355017, 7892212
HMR_2603: HMR 2603 | dodecanoylcarnitine [mitochondria] + L-carnitine [cytosol] <-> dodecanoylcarnitine [cytosol] + L-carnitine [mitochondria] | several | - | SLC25A20 or SLC25A29 or SLC22A4 | -
HMR_2593 | CoA + O-acetylcarnitine <-> acetyl-CoA + L-carnitine | mitochondria | 2.3.1.7 | CRAT or CPT2 | 14598172, 2351134, 6361812, 8132483
HMR_2598 | CoA + O-propanoylcarnitine <-> L-carnitine + propanoyl-CoA | mitochondria | 2.3.1.7 | CRAT or CPT2 | 12133002, 4475632, 5810070
HMR_2600 | L-carnitine [mitochondria] + malonyl-carnitin [cytosol] -> L-carnitine [cytosol] + malonyl-carnitin [mitochondria] | several | - | SLC25A20 or SLC25A29 or SLC22A4 | 14598172, 18406340, 6361812, 8132483, 1735445, 1988962, 2351134, 2355017, 7892212
HMR_2606 | L-carnitine [cytosol] + tridecanoylcarnitine [mitochondria] <-> L-carnitine [mitochondria] + tridecanoylcarnitine [cytosol] | several | - | SLC25A20 or SLC25A29 or SLC22A4 | -
HMR_2601 | CoA + malonyl-carnitin <-> L-carnitine + malonyl-CoA | mitochondria | 2.3.1.7 | CRAT or CPT2 | 1735445, 1988962, 2355017, 6361812, 7892212
HMR_2604: Carnitine O-Acetyltransferase | CoA + dodecanoylcarnitine <-> lauroyl-CoA + L-carnitine | mitochondria | 2.3.1.7 | CRAT or CPT2 | -
HMR_2607 | CoA + tridecanoylcarnitine <-> L-carnitine + tridecanoyl-CoA | mitochondria | 2.3.1.7 | CRAT or CPT2 | -
HMR_2609: HMR 2609 | L-carnitine [cytosol] + tetradecanoylcarnitine [mitochondria] <-> L-carnitine [mitochondria] + tetradecanoylcarnitine [cytosol] | several | - | SLC25A20 or SLC25A29 or SLC22A4 | -
HMR_2610: Carnitine O-Acetyltransferase | CoA + tetradecanoylcarnitine <-> L-carnitine + myristoyl-CoA | mitochondria | 2.3.1.7 | CRAT or CPT2 | -
HMR_2612 | L-carnitine [cytosol] + tetradecenoylcarnitine(5) [mitochondria] <-> L-carnitine [mitochondria] + tetradecenoylcarnitine(5) [cytosol] | several | - | SLC25A20 or SLC25A29 or SLC22A4 | -
HMR_2613: Carnitine O-Acetyltransferase | (9E)-tetradecenoyl-CoA + L-carnitine <-> CoA + tetradecenoylcarnitine(5) | mitochondria | 2.3.1.7 | CRAT or CPT2 | -
HMR_2616 | L-carnitine [cytosol] + tetradecenoylcarnitine(7) [mitochondria] <-> L-carnitine [mitochondria] + tetradecenoylcarnitine(7) [cytosol] | several | - | SLC25A20 or SLC25A29 or SLC22A4 | -
HMR_2618 | (7Z)-tetradecenoyl-CoA + L-carnitine <-> CoA + tetradecenoylcarnitine(7) | mitochondria | 2.3.1.7 | CRAT or CPT2 | -
HMR_2621: HMR 2621 | L-carnitine [cytosol] + tetradecenoylcarnitine(9) [mitochondria] <-> L-carnitine [mitochondria] + tetradecenoylcarnitine(9) [cytosol] | several | - | SLC25A20 or SLC25A29 or SLC22A4 | -
HMR_2622: Carnitine O-Acetyltransferase | 5-tetradecenoyl-CoA + L-carnitine <-> CoA + tetradecenoylcarnitine(9) | mitochondria | 2.3.1.7 | CRAT or CPT2 | -
HMR_2624: HMR 2624 | L-carnitine [cytosol] + pentadecanoylcarnitine [mitochondria] <-> L-carnitine [mitochondria] + pentadecanoylcarnitine [cytosol] | several | - | SLC25A20 or SLC25A29 or SLC22A4 | -
HMR_2625 | CoA + pentadecanoylcarnitine <-> L-carnitine + pentadecanoyl-CoA | mitochondria | 2.3.1.7 | CRAT or CPT2 | -
HMR_2629 | L-carnitine [cytosol] + L-palmitoylcarnitine [mitochondria] <-> L-carnitine [mitochondria] + L-palmitoylcarnitine [cytosol] | several | - | SLC25A20 or SLC25A29 or SLC22A4 | 14598172, 18406340, 6361812, 8132483, 1735445, 1988962, 2351134, 2355017, 7892212, 9399886
HMR_2630 | CoA + L-palmitoylcarnitine <-> L-carnitine + palmitoyl-CoA | mitochondria | 2.3.1.7 | CRAT or CPT2 | 1735445, 1988962, 2355017, 6361812, 7892212, 7711730
HMR_2634: HMR 2634 | hexadecenoylcarnitine(9) [mitochondria] + L-carnitine [cytosol] <-> hexadecenoylcarnitine(9) [cytosol] + L-carnitine [mitochondria] | several | - | SLC25A20 or SLC25A29 or SLC22A4 | -
HMR_2635: Carnitine O-Acetyltransferase | 7-hexadecenoyl-CoA + L-carnitine <-> CoA + hexadecenoylcarnitine(9) | mitochondria | 2.3.1.7 | CRAT or CPT2 | -
HMR_2638 | L-carnitine [cytosol] + palmitoleoyl-carnitine [mitochondria] <-> L-carnitine [mitochondria] + palmitoleoyl-carnitine [cytosol] | several | - | SLC25A20 or SLC25A29 or SLC22A4 | 14598172, 18406340, 6361812, 8132483, 1735445, 1988962, 2351134, 2355017, 7892212
HMR_2640 | CoA + palmitoleoyl-carnitine <-> L-carnitine + palmitoleoyl-CoA | mitochondria | 2.3.1.7 | CRAT or CPT2 | 1735445, 1988962, 2355017, 6361812, 7892212
HMR_2644: HMR 2644 | heptadecanoylcarnitine [mitochondria] + L-carnitine [cytosol] <-> heptadecanoylcarnitine [cytosol] + L-carnitine [mitochondria] | several | - | SLC25A20 or SLC25A29 or SLC22A4 | -
HMR_2646 | CoA + heptadecanoylcarnitine <-> heptadecanoyl-CoA + L-carnitine | mitochondria | 2.3.1.7 | CRAT or CPT2 | -
HMR_2649: HMR 2649 | heptadecenoylcarnitine(7) [mitochondria] + L-carnitine [cytosol] <-> heptadecenoylcarnitine(7) [cytosol] + L-carnitine [mitochondria] | several | - | SLC25A20 or SLC25A29 or SLC22A4 | -
HMR_2650: Carnitine O-Acetyltransferase | (10Z)-heptadecenoyl-CoA + L-carnitine <-> CoA + heptadecenoylcarnitine(7) | mitochondria | 2.3.1.7 | CRAT or CPT2 | -
HMR_2652: HMR 2652 | heptadecenoylcarnitine(8) [mitochondria] + L-carnitine [cytosol] <-> heptadecenoylcarnitine(8) [cytosol] + L-carnitine [mitochondria] | several | - | SLC25A20 or SLC25A29 or SLC22A4 | -
HMR_2653: Carnitine O-Acetyltransferase | 9-heptadecenoyl-CoA + L-carnitine <-> CoA + heptadecenoylcarnitine(8) | mitochondria | 2.3.1.7 | CRAT or CPT2 | -
HMR_2655 | L-carnitine [cytosol] + stearoylcarnitine [mitochondria] <-> L-carnitine [mitochondria] + stearoylcarnitine [cytosol] | several | - | SLC25A20 or SLC25A29 or SLC22A4 | -
HMR_2656 | CoA + stearoylcarnitine <-> L-carnitine + stearoyl-CoA | mitochondria | 2.3.1.7 | CRAT or CPT2 | -
HMR_2658 | L-carnitine [cytosol] + octadecenoylcarnitine(5) [mitochondria] <-> L-carnitine [mitochondria] + octadecenoylcarnitine(5) [cytosol] | several | - | SLC25A20 or SLC25A29 or SLC22A4 | -
HMR_2659: Carnitine O-Acetyltransferase | (13Z)-octadecenoyl-CoA + L-carnitine <-> CoA + octadecenoylcarnitine(5) | mitochondria | 2.3.1.7 | CRAT or CPT2 | -
HMR_2661: HMR 2661 | L-carnitine [cytosol] + octadecenoylcarnitine(7) [mitochondria] <-> L-carnitine [mitochondria] + octadecenoylcarnitine(7) [cytosol] | several | - | SLC25A20 or SLC25A29 or SLC22A4 | -
HMR_2662 | CoA + octadecenoylcarnitine(7) <-> cis-vaccenoyl-CoA + L-carnitine | mitochondria | 2.3.1.7 | CRAT or CPT2 | -
HMR_2664 | L-carnitine [cytosol] + L-oleoylcarnitine [mitochondria] <-> L-carnitine [mitochondria] + L-oleoylcarnitine [cytosol] | several | - | SLC25A20 or SLC25A29 or SLC22A4 | 14598172, 18406340, 6361812, 8132483, 1735445, 1988962, 2351134, 2355017, 7892212
HMR_2665 | CoA + L-oleoylcarnitine <-> L-carnitine + oleoyl-CoA | mitochondria | 2.3.1.7 | CRAT or CPT2 | 1735445, 1988962, 2355017, 6361812, 7892212
HMR_2667: HMR 2667 | (9E)-octadecenoylcarnitine [cytosol] + L-carnitine [mitochondria] <-> (9E)-octadecenoylcarnitine [mitochondria] + L-carnitine [cytosol] | several | - | SLC25A20 or SLC25A29 or SLC22A4 | -
HMR_2668: Carnitine O-Acetyltransferase | (9E)-octadecenoyl-CoA + L-carnitine <-> (9E)-octadecenoylcarnitine + CoA | mitochondria | 2.3.1.7 | CRAT or CPT2 | -
HMR_2670: HMR 2670 | L-carnitine [cytosol] + octadecenoylcarnitine(11) [mitochondria] <-> L-carnitine [mitochondria] + octadecenoylcarnitine(11) [cytosol] | several | - | SLC25A20 or SLC25A29 or SLC22A4 | -
HMR_2671: Carnitine O-Acetyltransferase | (7Z)-octadecenoyl-CoA + L-carnitine <-> CoA + octadecenoylcarnitine(11) | mitochondria | 2.3.1.7 | CRAT or CPT2 | -
HMR_2673: HMR 2673 | (6Z,9Z)-octadecadienoylcarnitine [cytosol] + L-carnitine [mitochondria] <-> (6Z,9Z)-octadecadienoylcarnitine [mitochondria] + L-carnitine [cytosol] | several | - | SLC25A20 or SLC25A29 or SLC22A4 | -
HMR_2674 | (6Z,9Z)-octadecadienoyl-CoA + L-carnitine <-> (6Z,9Z)-octadecadienoylcarnitine + CoA | mitochondria | 2.3.1.7 | CRAT or CPT2 | -
HMR_2676: HMR 2676 | L-carnitine [cytosol] + nonadecanoylcarnitine [mitochondria] <-> L-carnitine [mitochondria] + nonadecanoylcarnitine [cytosol] | several | - | SLC25A20 or SLC25A29 or SLC22A4 | -
HMR_2677: Carnitine O-Acetyltransferase | CoA + nonadecanoylcarnitine <-> L-carnitine + nonadecanoyl-CoA | mitochondria | 2.3.1.7 | CRAT or CPT2 | -
HMR_2679: HMR 2679 | eicosanoylcarnitine [mitochondria] + L-carnitine [cytosol] <-> eicosanoylcarnitine [cytosol] + L-carnitine [mitochondria] | several | - | SLC25A20 or SLC25A29 or SLC22A4 | -
HMR_2680 | CoA + eicosanoylcarnitine <-> eicosanoyl-CoA + L-carnitine | mitochondria | 2.3.1.7 | CRAT or CPT2 | -
HMR_2682: HMR 2682 | eicosenoylcarnitine(7) [mitochondria] + L-carnitine [cytosol] <-> eicosenoylcarnitine(7) [cytosol] + L-carnitine [mitochondria] | several | - | SLC25A20 or SLC25A29 or SLC22A4 | -
HMR_2683: Carnitine O-Acetyltransferase | (13Z)-eicosenoyl-CoA + L-carnitine <-> CoA + eicosenoylcarnitine(7) | mitochondria | 2.3.1.7 | CRAT or CPT2 | -
HMR_2685: HMR 2685 | eicosenoylcarnitine(9) [mitochondria] + L-carnitine [cytosol] <-> eicosenoylcarnitine(9) [cytosol] + L-carnitine [mitochondria] | several | - | SLC25A20 or SLC25A29 or SLC22A4 | -
HMR_2686: Carnitine O-Acetyltransferase | (11Z)-eicosenoyl-CoA + L-carnitine <-> CoA + eicosenoylcarnitine(9) | mitochondria | 2.3.1.7 | CRAT or CPT2 | -
HMR_2688: HMR 2688 | eicosenoylcarnitine(11) [mitochondria] + L-carnitine [cytosol] <-> eicosenoylcarnitine(11) [cytosol] + L-carnitine [mitochondria] | several | - | SLC25A20 or SLC25A29 or SLC22A4 | -
HMR_2689: Carnitine O-Acetyltransferase | 9-eicosenoyl-CoA + L-carnitine <-> CoA + eicosenoylcarnitine(11) | mitochondria | 2.3.1.7 | CRAT or CPT2 | -
HMR_2691: HMR 2691 | (8Z,11Z)-eicosadienoylcarnitine [cytosol] + L-carnitine [mitochondria] <-> (8Z,11Z)-eicosadienoylcarnitine [mitochondria] + L-carnitine [cytosol] | several | - | SLC25A20 or SLC25A29 or SLC22A4 | -
HMR_2692: Carnitine O-Acetyltransferase | (8Z,11Z)-eicosadienoyl-CoA + L-carnitine <-> (8Z,11Z)-eicosadienoylcarnitine + CoA | mitochondria | 2.3.1.7 | CRAT or CPT2 | -
HMR_2695: HMR 2695 | (5Z,8Z,11Z)-eicosatrienoylcarnitine [cytosol] + L-carnitine [mitochondria] <-> (5Z,8Z,11Z)-eicosatrienoylcarnitine [mitochondria] + L-carnitine [cytosol] | several | - | SLC25A20 or SLC25A29 or SLC22A4 | -
HMR_2697: Carnitine O-Acetyltransferase | (5Z,8Z,11Z)-eicosatrienoyl-CoA + L-carnitine <-> (5Z,8Z,11Z)-eicosatrienoylcarnitine + CoA | mitochondria | 2.3.1.7 | CRAT or CPT2 | -
HMR_2700: HMR 2700 | heneicosanoylcarnitine [mitochondria] + L-carnitine [cytosol] <-> heneicosanoylcarnitine [cytosol] + L-carnitine [mitochondria] | several | - | SLC25A20 or SLC25A29 or SLC22A4 | -
HMR_2701: Carnitine O-Acetyltransferase | CoA + heneicosanoylcarnitine <-> heneicosanoyl-CoA + L-carnitine | mitochondria | 2.3.1.7 | CRAT or CPT2 | -
HMR_2703: HMR 2703 | docosanoylcarnitine [mitochondria] + L-carnitine [cytosol] <-> docosanoylcarnitine [cytosol] + L-carnitine [mitochondria] | several | - | SLC25A20 or SLC25A29 or SLC22A4 | -
HMR_2704: Carnitine O-Acetyltransferase | CoA + docosanoylcarnitine <-> docosanoyl-CoA + L-carnitine | mitochondria | 2.3.1.7 | CRAT or CPT2 | -
HMR_2706: HMR 2706 | docosenoylcarnitine [mitochondria] + L-carnitine [cytosol] <-> docosenoylcarnitine [cytosol] + L-carnitine [mitochondria] | several | - | SLC25A20 or SLC25A29 or SLC22A4 | -
HMR_2707: Carnitine O-Acetyltransferase | (13Z)-docosenoyl-CoA + L-carnitine <-> CoA + docosenoylcarnitine | mitochondria | 2.3.1.7 | CRAT or CPT2 | -
HMR_2709: HMR 2709 | docosenoylcarnitine(11) [mitochondria] + L-carnitine [cytosol] <-> docosenoylcarnitine(11) [cytosol] + L-carnitine [mitochondria] | several | - | SLC25A20 or SLC25A29 or SLC22A4 | -
HMR_2710: Carnitine O-Acetyltransferase | (11Z)-docosenoyl-CoA + L-carnitine <-> CoA + docosenoylcarnitine(11) | mitochondria | 2.3.1.7 | CRAT or CPT2 | -
HMR_2712: HMR 2712 | L-carnitine [cytosol] + octadecatrienoylcarnitine [mitochondria] <-> L-carnitine [mitochondria] + octadecatrienoylcarnitine [cytosol] | several | - | SLC25A20 or SLC25A29 or SLC22A4 | -
HMR_2713: Carnitine O-Acetyltransferase | CoA + octadecatrienoylcarnitine <-> L-carnitine + linolenoyl-CoA | mitochondria | 2.3.1.7 | CRAT or CPT2 | -
HMR_2715: HMR 2715 | (6Z,9Z,12Z,15Z)-octadecatetraenoylcarnitine [cytosol] + L-carnitine [mitochondria] <-> (6Z,9Z,12Z,15Z)-octadecatetraenoylcarnitine [mitochondria] + L-carnitine [cytosol] | several | - | SLC25A20 or SLC25A29 or SLC22A4 | -
HMR_2716 | (6Z,9Z,12Z,15Z)-octadecatetraenoyl-CoA + L-carnitine <-> (6Z,9Z,12Z,15Z)-octadecatetraenoylcarnitine + CoA | mitochondria | 2.3.1.7 | CRAT or CPT2 | -
HMR_2718: HMR 2718 | (8Z,11Z,14Z,17Z)-eicosatetraenoylcarnitine [cytosol] + L-carnitine [mitochondria] <-> (8Z,11Z,14Z,17Z)-eicosatetraenoylcarnitine [mitochondria] + L-carnitine [cytosol] | several | - | SLC25A20 or SLC25A29 or SLC22A4 | -
HMR_2719 | (8Z,11Z,14Z,17Z)-eicosatetraenoyl-CoA + L-carnitine <-> (8Z,11Z,14Z,17Z)-eicosatetraenoylcarnitine + CoA | mitochondria | 2.3.1.7 | CRAT or CPT2 | -
HMR_2722: HMR 2722 | (5Z,8Z,11Z,14Z,17Z)-eicosapentaenoylcarnitine [cytosol] + L-carnitine [mitochondria] <-> (5Z,8Z,11Z,14Z,17Z)-eicosapentaenoylcarnitine [mitochondria] + L-carnitine [cytosol] | several | - | SLC25A20 or SLC25A29 or SLC22A4 | -
HMR_2724 | (5Z,8Z,11Z,14Z,17Z)-eicosapentaenoyl-CoA + L-carnitine <-> (5Z,8Z,11Z,14Z,17Z)-eicosapentaenoylcarnitine + CoA | mitochondria | 2.3.1.7 | CRAT or CPT2 | -
HMR_2727: HMR 2727 | (7Z,10Z,13Z,16Z,19Z)-docosapentaenoylcarnitine [cytosol] + L-carnitine [mitochondria] <-> (7Z,10Z,13Z,16Z,19Z)-docosapentaenoylcarnitine [mitochondria] + L-carnitine [cytosol] | several | - | SLC25A20 or SLC25A29 or SLC22A4 | -
HMR_2729 | (7Z,10Z,13Z,16Z,19Z)-docosapentaenoyl-CoA + L-carnitine <-> (7Z,10Z,13Z,16Z,19Z)-docosapentaenoylcarnitine + CoA | mitochondria | 2.3.1.7 | CRAT or CPT2 | -
HMR_2731: HMR 2731 | docosahexaenoylcarnitine [mitochondria] + L-carnitine [cytosol] <-> docosahexaenoylcarnitine [cytosol] + L-carnitine [mitochondria] | several | - | SLC25A20 or SLC25A29 or SLC22A4 | -
HMR_2732 | (4Z,7Z,10Z,13Z,16Z,19Z)-docosahexaenoyl-CoA + L-carnitine <-> CoA + docosahexaenoylcarnitine | mitochondria | 2.3.1.7 | CRAT or CPT2 | -
HMR_2734: HMR 2734 | (11Z,14Z,17Z)-eicosatrienoylcarnitine [cytosol] + L-carnitine [mitochondria] <-> (11Z,14Z,17Z)-eicosatrienoylcarnitine [mitochondria] + L-carnitine [cytosol] | several | - | SLC25A20 or SLC25A29 or SLC22A4 | -
HMR_2735: Carnitine O-Acetyltransferase | (11Z,14Z,17Z)-eicosatrienoyl-CoA + L-carnitine <-> (11Z,14Z,17Z)-eicosatrienoylcarnitine + CoA | mitochondria | 2.3.1.7 | CRAT or CPT2 | -
HMR_2737: HMR 2737 | 13,16,19-docosatrienoylcarnitine [cytosol] + L-carnitine [mitochondria] <-> 13,16,19-docosatrienoylcarnitine [mitochondria] + L-carnitine [cytosol] | several | - | SLC25A20 or SLC25A29 or SLC22A4 | -
HMR_2738: Carnitine O-Acetyltransferase | 13,16,19-docosatrienoyl-CoA + L-carnitine <-> 13,16,19-docosatrienoylcarnitine + CoA | mitochondria | 2.3.1.7 | CRAT or CPT2 | -
HMR_2740: HMR 2740 | 10,13,16,19-docosatetraenoylcarnitine [cytosol] + L-carnitine [mitochondria] <-> 10,13,16,19-docosatetraenoylcarnitine [mitochondria] + L-carnitine [cytosol] | several | - | SLC25A20 or SLC25A29 or SLC22A4 | -
HMR_2741: Carnitine O-Acetyltransferase | 10,13,16,19-docosatetraenoyl-CoA + L-carnitine <-> 10,13,16,19-docosatetraenoylcarnitine + CoA | mitochondria | 2.3.1.7 | CRAT or CPT2 | -
HMR_2744 | L-carnitine [cytosol] + linoleic-carnitine [mitochondria] <-> L-carnitine [mitochondria] + linoleic-carnitine [cytosol] | several | - | SLC25A20 or SLC25A29 or SLC22A4 | -
HMR_2748 | gamma-linolenoylcarnitine [mitochondria] + L-carnitine [cytosol] <-> gamma-linolenoylcarnitine [cytosol] + L-carnitine [mitochondria] | several | - | SLC25A20 or SLC25A29 or SLC22A4 | -
HMR_2750 | CoA + gamma-linolenoylcarnitine <-> gamma-linolenoyl-CoA + L-carnitine | mitochondria | 2.3.1.7 | CRAT or CPT2 | -
HMR_2753: HMR 2753 | eicosatrienoylcarnitine [mitochondria] + L-carnitine [cytosol] <-> eicosatrienoylcarnitine [cytosol] + L-carnitine [mitochondria] | several | - | SLC25A20 or SLC25A29 or SLC22A4 | -
HMR_2754 | CoA + eicosatrienoylcarnitine <-> dihomo-gamma-linolenoyl-CoA + L-carnitine | mitochondria | 2.3.1.7 | CRAT or CPT2 | -
HMR_2757: HMR 2757 | arachidonyl-carnitine [mitochondria] + L-carnitine [cytosol] <-> arachidonyl-carnitine [cytosol] + L-carnitine [mitochondria] | several | - | SLC25A20 or SLC25A29 or SLC22A4 | -
HMR_2758 | arachidonyl-carnitine + CoA <-> arachidonyl-CoA + L-carnitine | mitochondria | 2.3.1.7 | CRAT or CPT2 | -
HMR_2760: HMR 2760 | L-carnitine [cytosol] + ocosatetraenoylcarnitine [mitochondria] <-> L-carnitine [mitochondria] + ocosatetraenoylcarnitine [cytosol] | several | - | SLC25A20 or SLC25A29 or SLC22A4 | -
HMR_2761 | (7Z,10Z,13Z,16Z)-docosatetraenoyl-CoA + L-carnitine <-> CoA + ocosatetraenoylcarnitine | mitochondria | 2.3.1.7 | CRAT or CPT2 | -
HMR_2764: HMR 2764 | (4Z,7Z,10Z,13Z,16Z)-docosapentaenoylcarnitine [cytosol] + L-carnitine [mitochondria] <-> (4Z,7Z,10Z,13Z,16Z)-docosapentaenoylcarnitine [mitochondria] + L-carnitine [cytosol] | several | - | SLC25A20 or SLC25A29 or SLC22A4 | -
HMR_2766 | (4Z,7Z,10Z,13Z,16Z)-docosapentaenoyl-CoA + L-carnitine <-> (4Z,7Z,10Z,13Z,16Z)-docosapentaenoylcarnitine + CoA | mitochondria | 2.3.1.7 | CRAT or CPT2 | -
HMR_2769: HMR 2769 | eicosadienoylcarnitine [mitochondria] + L-carnitine [cytosol] <-> eicosadienoylcarnitine [cytosol] + L-carnitine [mitochondria] | several | - | SLC25A20 or SLC25A29 or SLC22A4 | -
HMR_2770: Carnitine O-Acetyltransferase | (11Z,14Z)-eicosadienoyl-CoA + L-carnitine <-> CoA + eicosadienoylcarnitine | mitochondria | 2.3.1.7 | CRAT or CPT2 | -
HMR_2772: HMR 2772 | (13Z,16Z)-docosadienoylcarnitine [cytosol] + L-carnitine [mitochondria] <-> (13Z,16Z)-docosadienoylcarnitine [mitochondria] + L-carnitine [cytosol] | several | - | SLC25A20 or SLC25A29 or SLC22A4 | -
HMR_2773: Carnitine O-Acetyltransferase | (13Z,16Z)-docosadienoyl-CoA + L-carnitine <-> (13Z,16Z)-docosadienoylcarnitine + CoA + H+ | mitochondria | 2.3.1.7 | CRAT or CPT2 | -
HMR_2775: HMR 2775 | 10,13,16-docosatrienoylcarnitine [cytosol] + L-carnitine [mitochondria] <-> 10,13,16-docosatrienoylcarnitine [mitochondria] + L-carnitine [cytosol] | several | - | SLC25A20 or SLC25A29 or SLC22A4 | -
HMR_2776: Carnitine O-Acetyltransferase | 10,13,16-docosatrienoyl-CoA + L-carnitine <-> 10,13,16-docosatrienoylcarnitine + CoA | mitochondria | 2.3.1.7 | CRAT or CPT2 | -
HMR_3519 | 4(R),8-dimethyl-nonanoyl-CoA + L-carnitine <-> 4,8-dimethylnonanoylcarnitine + CoA | mitochondria | - | - | -
HMR_2745 | CoA + linoleic-carnitine -> L-carnitine + linoleoyl-CoA | mitochondria | 2.3.1.7 | CRAT or CPT2 | -